One subsystem of Psimiae_withATPM (gestrellaa/p_simiae_modeling), a genome-scale metabolic model of an organism or community that the file does not name: 47 reactions and 106 genes.
The model file names no subsystems; reactions are grouped by the subsystem or pathway that their identifiers have in BiGG, VMH, KEGG or MetaCyc, so a group may be only a fragment of its pathway.

- CO2 [extracellular space] ⇌ CO2 [cytosol]. CO2 transporter via diffusion, no gene assigned.
- H2O [cytosol] + ATP [cytosol] + Xylose [extracellular space] → ADP [cytosol] + Phosphate [cytosol] + H+ [cytosol] + Xylose [cytosol]. D-xylose transport via ABC system, encoded by psimiae_utrecht_RASTtk.CDS.3519 or (psimiae_utrecht_RASTtk.CDS.3521 and psimiae_utrecht_RASTtk.CDS.2169) or psimiae_utrecht_RASTtk.CDS.2168 or psimiae_utrecht_RASTtk.CDS.2167.
- H2O [cytosol] + ATP [cytosol] + Cbl [extracellular space] → ADP [cytosol] + Phosphate [cytosol] + H+ [cytosol] + Cbl [cytosol]. Cob(1)alamin transport via ABC system (periplasm) (EC 3.6.3.33), encoded by (psimiae_utrecht_RASTtk.CDS.5002 and psimiae_utrecht_RASTtk.CDS.2370) or (psimiae_utrecht_RASTtk.CDS.5004 and psimiae_utrecht_RASTtk.CDS.5003).
- H+ [extracellular space] + Inosine [extracellular space] ⇌ H+ [cytosol] + Inosine [cytosol]. INSt2r, encoded by psimiae_utrecht_RASTtk.CDS.3829.
- Phosphoenolpyruvate [cytosol] + D-Fructose [extracellular space] ⇌ Pyruvate [cytosol] + D-fructose-1-phosphate [cytosol]. D-fructose transport via PEP:Pyr PTS, encoded by (psimiae_utrecht_RASTtk.CDS.786 and psimiae_utrecht_RASTtk.CDS.4561 and psimiae_utrecht_RASTtk.CDS.4568) or psimiae_utrecht_RASTtk.CDS.788 or psimiae_utrecht_RASTtk.CDS.788 or psimiae_utrecht_RASTtk.CDS.786.
- Phosphoenolpyruvate [cytosol] + D-Mannitol [extracellular space] ⇌ Pyruvate [cytosol] + D-mannitol-1-phosphate [cytosol]. mannitol transport via PEP:Pyr PTS, encoded by psimiae_utrecht_RASTtk.CDS.786 and psimiae_utrecht_RASTtk.CDS.4561 and psimiae_utrecht_RASTtk.CDS.4568.
- Phosphoenolpyruvate [cytosol] + Maltose [extracellular space] ⇌ Pyruvate [cytosol] + maltose-6-phosphate [cytosol]. maltose transport via PEP:Pyr PTS, encoded by psimiae_utrecht_RASTtk.CDS.4569 or (psimiae_utrecht_RASTtk.CDS.786 and psimiae_utrecht_RASTtk.CDS.4561 and psimiae_utrecht_RASTtk.CDS.4568).
- Phosphoenolpyruvate [cytosol] + Sucrose [extracellular space] ⇌ Pyruvate [cytosol] + 6-Phosphosucrose [cytosol]. sucrose transport via PEP:Pyr PTS, encoded by psimiae_utrecht_RASTtk.CDS.786 and psimiae_utrecht_RASTtk.CDS.4561 and psimiae_utrecht_RASTtk.CDS.4568.
- Phosphoenolpyruvate [cytosol] + N-Acetyl-D-glucosamine [extracellular space] ⇌ Pyruvate [cytosol] + N-Acetyl-D-glucosamine 6-phosphate [cytosol]. N-Acetyl-D-glucosamine transport via PEP:Pyr PTS, encoded by psimiae_utrecht_RASTtk.CDS.786 and psimiae_utrecht_RASTtk.CDS.4561 and psimiae_utrecht_RASTtk.CDS.4568.
- Phosphoenolpyruvate [cytosol] + Ursin [extracellular space] ⇌ Pyruvate [cytosol] + Arbutin-6P [cytosol]. arbutin transport via PEP:Pyr PTS, encoded by psimiae_utrecht_RASTtk.CDS.786 and psimiae_utrecht_RASTtk.CDS.4561 and psimiae_utrecht_RASTtk.CDS.4568.
- Phosphoenolpyruvate [cytosol] + Sorbitol [extracellular space] ⇌ Pyruvate [cytosol] + Sorbitol 6-phosphate [cytosol]. D-sorbitol transport via PEP:Pyr PTS (periplasm), encoded by psimiae_utrecht_RASTtk.CDS.786 and psimiae_utrecht_RASTtk.CDS.4561 and psimiae_utrecht_RASTtk.CDS.4568.
- Phosphoenolpyruvate [cytosol] + TRHL [extracellular space] ⇌ Pyruvate [cytosol] + Trehalose 6-phosphate [cytosol]. trehalose transport via PEP:Pyr PTS, encoded by (psimiae_utrecht_RASTtk.CDS.786 and psimiae_utrecht_RASTtk.CDS.4561 and psimiae_utrecht_RASTtk.CDS.4568) or psimiae_utrecht_RASTtk.CDS.4571 or psimiae_utrecht_RASTtk.CDS.4571.
- H2O [cytosol] + ATP [cytosol] + L-Methionine [extracellular space] → ADP [cytosol] + Phosphate [cytosol] + L-Methionine [cytosol] + H+ [cytosol]. nonpolar-amino-acid-transporting ATPase (EC 3.6.3.22), encoded by (psimiae_utrecht_RASTtk.CDS.71 and psimiae_utrecht_RASTtk.CDS.72 and psimiae_utrecht_RASTtk.CDS.211 and psimiae_utrecht_RASTtk.CDS.198 and psimiae_utrecht_RASTtk.CDS.213) or (psimiae_utrecht_RASTtk.CDS.212 and psimiae_utrecht_RASTtk.CDS.73).
- H2O [cytosol] + ATP [cytosol] + L-Histidine [extracellular space] → ADP [cytosol] + Phosphate [cytosol] + H+ [cytosol] + L-Histidine [cytosol]. ATP phosphohydrolase (polar-amino-acid-importing) (EC 3.6.3.21), encoded by (psimiae_utrecht_RASTtk.CDS.1280 and psimiae_utrecht_RASTtk.CDS.3494) or (psimiae_utrecht_RASTtk.CDS.1277 and psimiae_utrecht_RASTtk.CDS.3496) or (psimiae_utrecht_RASTtk.CDS.1279 and psimiae_utrecht_RASTtk.CDS.3495) or (psimiae_utrecht_RASTtk.CDS.1281 and psimiae_utrecht_RASTtk.CDS.2698) or (psimiae_utrecht_RASTtk.CDS.2369 and psimiae_utrecht_RASTtk.CDS.347) or psimiae_utrecht_RASTtk.CDS.935 or psimiae_utrecht_RASTtk.CDS.348 or psimiae_utrecht_RASTtk.CDS.349.
- H+ [extracellular space] + L-Histidine [extracellular space] ⇌ H+ [cytosol] + L-Histidine [cytosol]. HISt2, no gene assigned.
- H2O [cytosol] + ATP [cytosol] + ethanesulfonate [extracellular space] → ADP [cytosol] + Phosphate [cytosol] + H+ [cytosol] + ethanesulfonate [cytosol]. ethanesulfonate transport via ABC system, encoded by psimiae_utrecht_RASTtk.CDS.3188 or psimiae_utrecht_RASTtk.CDS.5396 or (psimiae_utrecht_RASTtk.CDS.5399 and psimiae_utrecht_RASTtk.CDS.3214) or psimiae_utrecht_RASTtk.CDS.5397.
- H+ [extracellular space] + D-Serine [extracellular space] ⇌ H+ [cytosol] + D-Serine [cytosol]. D-serine transport via proton symport (EC 2.A.3.1.-), encoded by psimiae_utrecht_RASTtk.CDS.2892.
- H+ [extracellular space] + XAN [extracellular space] ⇌ H+ [cytosol] + XAN [cytosol]. Xanthine ion-coupled transport (EC 2.A.40.-.-), encoded by psimiae_utrecht_RASTtk.CDS.3855 and psimiae_utrecht_RASTtk.CDS.2492 and psimiae_utrecht_RASTtk.CDS.650.
- H2O [cytosol] + ATP [cytosol] + L-Arabinose [extracellular space] → ADP [cytosol] + Phosphate [cytosol] + H+ [cytosol] + L-Arabinose [cytosol]. L-arabinose transport via ABC system, encoded by (psimiae_utrecht_RASTtk.CDS.4232 and psimiae_utrecht_RASTtk.CDS.2185) or (psimiae_utrecht_RASTtk.CDS.4231 and psimiae_utrecht_RASTtk.CDS.2186) or (psimiae_utrecht_RASTtk.CDS.4230 and psimiae_utrecht_RASTtk.CDS.2187).
- H2O [cytosol] + ATP [cytosol] + Amylotriose [extracellular space] → ADP [cytosol] + Phosphate [cytosol] + H+ [cytosol] + Amylotriose [cytosol]. ATP phosphohydrolase (disaccharide-importing) (EC 3.6.3.18), encoded by psimiae_utrecht_RASTtk.CDS.4569.
- H+ [extracellular space] + D-Galacturonate [extracellular space] ⇌ H+ [cytosol] + D-Galacturonate [cytosol]. D-galacturonate transport via proton symport, reversible (EC 2.A.1.14.-), encoded by psimiae_utrecht_RASTtk.CDS.2935.
- H+ [extracellular space] + Cytosine [extracellular space] ⇌ H+ [cytosol] + Cytosine [cytosol]. cytosine transport in via proton symport, encoded by (psimiae_utrecht_RASTtk.CDS.1948 and psimiae_utrecht_RASTtk.CDS.4239 and psimiae_utrecht_RASTtk.CDS.346) or (psimiae_utrecht_RASTtk.CDS.3438 and psimiae_utrecht_RASTtk.CDS.4009).
- H2O [cytosol] + ATP [cytosol] + Maltose [extracellular space] → ADP [cytosol] + Phosphate [cytosol] + H+ [cytosol] + Maltose [cytosol]. Maltose-ABC transport (EC 3.6.3.18, 3.6.3.19), encoded by psimiae_utrecht_RASTtk.CDS.4569 or (psimiae_utrecht_RASTtk.CDS.3069 and psimiae_utrecht_RASTtk.CDS.1857) or (psimiae_utrecht_RASTtk.CDS.1858 and psimiae_utrecht_RASTtk.CDS.3070).
- H+ [extracellular space] + Butyrate [extracellular space] ⇌ H+ [cytosol] + Butyrate [cytosol]. Butyrate transport via proton symport, reversible, encoded by psimiae_utrecht_RASTtk.CDS.667.
- H2O [cytosol] + ATP [cytosol] + Isethionate [extracellular space] → ADP [cytosol] + Phosphate [cytosol] + H+ [cytosol] + Isethionate [cytosol]. Isethionate transport via ABC system, encoded by psimiae_utrecht_RASTtk.CDS.3188 or psimiae_utrecht_RASTtk.CDS.5396 or (psimiae_utrecht_RASTtk.CDS.5399 and psimiae_utrecht_RASTtk.CDS.3214) or psimiae_utrecht_RASTtk.CDS.5397.
- H2O [cytosol] + ATP [cytosol] + butanesulfonate [extracellular space] → ADP [cytosol] + Phosphate [cytosol] + H+ [cytosol] + butanesulfonate [cytosol]. butanesulfonate transport via ABC system, encoded by psimiae_utrecht_RASTtk.CDS.3188 or psimiae_utrecht_RASTtk.CDS.5396 or (psimiae_utrecht_RASTtk.CDS.5399 and psimiae_utrecht_RASTtk.CDS.3214) or psimiae_utrecht_RASTtk.CDS.5397.
- H+ [extracellular space] + BET [extracellular space] ⇌ H+ [cytosol] + BET [cytosol]. Glycine betaine transport via proton symport, reversible (EC 2.A.1.6.-), encoded by psimiae_utrecht_RASTtk.CDS.2937 and psimiae_utrecht_RASTtk.CDS.5583.
- H2O [cytosol] + ATP [cytosol] + L-Proline [extracellular space] → ADP [cytosol] + Phosphate [cytosol] + H+ [cytosol] + L-Proline [cytosol]. nonpolar-amino-acid-transporting ATPase (EC 3.6.3.22), encoded by psimiae_utrecht_RASTtk.CDS.2146 or (psimiae_utrecht_RASTtk.CDS.2369 and psimiae_utrecht_RASTtk.CDS.347) or psimiae_utrecht_RASTtk.CDS.348 or psimiae_utrecht_RASTtk.CDS.349.
- H+ [extracellular space] + Guanosine [extracellular space] ⇌ H+ [cytosol] + Guanosine [cytosol]. Guanosine ion-coupled transport, encoded by psimiae_utrecht_RASTtk.CDS.3829.
- H+ [extracellular space] + Aminoethanol [extracellular space] ⇌ H+ [cytosol] + Aminoethanol [cytosol]. ethanolamine transport in/out via proton symport (EC 2.A.3.5.-), encoded by psimiae_utrecht_RASTtk.CDS.4917 and psimiae_utrecht_RASTtk.CDS.1649.
- H2O [cytosol] + ATP [cytosol] + L-Arginine [extracellular space] → ADP [cytosol] + Phosphate [cytosol] + L-Arginine [cytosol] + H+ [cytosol]. ATP phosphohydrolase (polar-amino-acid-importing) (EC 3.6.3.21), encoded by psimiae_utrecht_RASTtk.CDS.4306 or (psimiae_utrecht_RASTtk.CDS.4310 and psimiae_utrecht_RASTtk.CDS.2161) or psimiae_utrecht_RASTtk.CDS.4308 or psimiae_utrecht_RASTtk.CDS.4309.
- L-Arginine [extracellular space] + Ornithine [cytosol] ⇌ L-Arginine [cytosol] + Ornithine [extracellular space]. arginine/ornithine antiporter (periplasm), encoded by psimiae_utrecht_RASTtk.CDS.4428 and psimiae_utrecht_RASTtk.CDS.4427.
- H2O [cytosol] + ATP [cytosol] + Ornithine [extracellular space] → ADP [cytosol] + Phosphate [cytosol] + Ornithine [cytosol] + H+ [cytosol]. ornithine transport via ABC system (EC 3.6.3.21), encoded by psimiae_utrecht_RASTtk.CDS.4306 or (psimiae_utrecht_RASTtk.CDS.4310 and psimiae_utrecht_RASTtk.CDS.2161) or psimiae_utrecht_RASTtk.CDS.4309 or (psimiae_utrecht_RASTtk.CDS.1281 and psimiae_utrecht_RASTtk.CDS.2698) or psimiae_utrecht_RASTtk.CDS.4308 or (psimiae_utrecht_RASTtk.CDS.1279 and psimiae_utrecht_RASTtk.CDS.3495) or (psimiae_utrecht_RASTtk.CDS.1277 and psimiae_utrecht_RASTtk.CDS.3496) or psimiae_utrecht_RASTtk.CDS.935 or (psimiae_utrecht_RASTtk.CDS.1280 and psimiae_utrecht_RASTtk.CDS.3494).
- L-Glutamate [extracellular space] + H+ [extracellular space] ⇌ L-Glutamate [cytosol] + H+ [cytosol]. GLUt2, encoded by (psimiae_utrecht_RASTtk.CDS.95 and psimiae_utrecht_RASTtk.CDS.3778 and psimiae_utrecht_RASTtk.CDS.3775) or (psimiae_utrecht_RASTtk.CDS.95 and psimiae_utrecht_RASTtk.CDS.3775).
- H2O [cytosol] + ATP [cytosol] + D-Ribose [extracellular space] → ADP [cytosol] + Phosphate [cytosol] + H+ [cytosol] + D-Ribose [cytosol]. monosaccharide-transporting ATPase (EC 3.6.3.17), encoded by psimiae_utrecht_RASTtk.CDS.3660 or psimiae_utrecht_RASTtk.CDS.3658 or psimiae_utrecht_RASTtk.CDS.3655 or psimiae_utrecht_RASTtk.CDS.3659.
- H2O [cytosol] + ATP [cytosol] + Sulfoacetate [extracellular space] → ADP [cytosol] + Phosphate [cytosol] + H+ [cytosol] + Sulfoacetate [cytosol]. sulfoacetate transport via ABC system, encoded by psimiae_utrecht_RASTtk.CDS.3188 or psimiae_utrecht_RASTtk.CDS.5396 or (psimiae_utrecht_RASTtk.CDS.5399 and psimiae_utrecht_RASTtk.CDS.3214) or psimiae_utrecht_RASTtk.CDS.5397.
- H2O [cytosol] + ATP [cytosol] + Maltohexaose [extracellular space] → ADP [cytosol] + Phosphate [cytosol] + H+ [cytosol] + Maltohexaose [cytosol]. maltohexaose transport via ABC system (periplasm), encoded by psimiae_utrecht_RASTtk.CDS.4569.
- H+ [extracellular space] + Cyanate [extracellular space] ⇌ H+ [cytosol] + Cyanate [cytosol]. Cyanate transport via proton symport (periplasm), encoded by psimiae_utrecht_RASTtk.CDS.194.
- H2O [cytosol] + ATP [cytosol] + methanesulfonate [extracellular space] → ADP [cytosol] + Phosphate [cytosol] + H+ [cytosol] + methanesulfonate [cytosol]. methanesulfonate transport via ABC system, encoded by psimiae_utrecht_RASTtk.CDS.3188 or psimiae_utrecht_RASTtk.CDS.5396 or (psimiae_utrecht_RASTtk.CDS.5399 and psimiae_utrecht_RASTtk.CDS.3214) or psimiae_utrecht_RASTtk.CDS.5397.
- H2O [cytosol] + ATP [cytosol] + L-Valine [extracellular space] → ADP [cytosol] + Phosphate [cytosol] + H+ [cytosol] + L-Valine [cytosol]. nonpolar-amino-acid-transporting ATPase (EC 3.6.3.22), encoded by psimiae_utrecht_RASTtk.CDS.4759 or psimiae_utrecht_RASTtk.CDS.1319 or psimiae_utrecht_RASTtk.CDS.1316 or psimiae_utrecht_RASTtk.CDS.1318 or psimiae_utrecht_RASTtk.CDS.1317 or psimiae_utrecht_RASTtk.CDS.1320.
- L-Phenylalanine [extracellular space] + H+ [extracellular space] ⇌ L-Phenylalanine [cytosol] + H+ [cytosol]. PHEt6 (EC 2.A.3.1.-), encoded by psimiae_utrecht_RASTtk.CDS.4409 and psimiae_utrecht_RASTtk.CDS.4693.
- L-Lysine [cytosol] + H+ [extracellular space] ⇌ L-Lysine [extracellular space] + H+ [cytosol]. L-lysine transport out via proton antiport reversible, encoded by psimiae_utrecht_RASTtk.CDS.4613 and psimiae_utrecht_RASTtk.CDS.2912 and psimiae_utrecht_RASTtk.CDS.2904 and psimiae_utrecht_RASTtk.CDS.2080 and psimiae_utrecht_RASTtk.CDS.2853.
- H2O [cytosol] + ATP [cytosol] + D-Glucose [extracellular space] → ADP [cytosol] + Phosphate [cytosol] + D-Glucose [cytosol] + H+ [cytosol]. D-Glucose-ABC transport (EC 7.5.2.-), encoded by psimiae_utrecht_RASTtk.CDS.4387.
- H2O [cytosol] + ATP [cytosol] + Calomide [extracellular space] → ADP [cytosol] + Phosphate [cytosol] + H+ [cytosol] + Calomide [cytosol]. Adenosylcobalamin transport via ABC system (periplasm) (EC 3.6.3.33), encoded by psimiae_utrecht_RASTtk.CDS.5003 and psimiae_utrecht_RASTtk.CDS.5004.
- H2O [cytosol] + ATP [cytosol] + Ala-Ala [extracellular space] → ADP [cytosol] + Phosphate [cytosol] + H+ [cytosol] + Ala-Ala [cytosol]. D-alanyl-D-alanine (DalaDala) transport via ABC system (periplasm) (EC 3.6.3.23), encoded by psimiae_utrecht_RASTtk.CDS.802 or psimiae_utrecht_RASTtk.CDS.805 or (psimiae_utrecht_RASTtk.CDS.803 and psimiae_utrecht_RASTtk.CDS.2209) or psimiae_utrecht_RASTtk.CDS.804 or (psimiae_utrecht_RASTtk.CDS.810 and psimiae_utrecht_RASTtk.CDS.809 and psimiae_utrecht_RASTtk.CDS.806 and psimiae_utrecht_RASTtk.CDS.2206 and psimiae_utrecht_RASTtk.CDS.808).
- Putrescine [extracellular space] + H+ [extracellular space] ⇌ H+ [cytosol] + Putrescine [cytosol]. Transport of putrescine, extracellular, no gene assigned.
- L-Threonine [extracellular space] + H+ [extracellular space] ⇌ H+ [cytosol] + L-Threonine [cytosol]. THRt2, no gene assigned.

Genes: psimiae_utrecht_RASTtk.CDS.4306, psimiae_utrecht_RASTtk.CDS.4310, psimiae_utrecht_RASTtk.CDS.2161, psimiae_utrecht_RASTtk.CDS.4309, psimiae_utrecht_RASTtk.CDS.1281, psimiae_utrecht_RASTtk.CDS.2698, psimiae_utrecht_RASTtk.CDS.4308, psimiae_utrecht_RASTtk.CDS.1279, psimiae_utrecht_RASTtk.CDS.3495, psimiae_utrecht_RASTtk.CDS.1277, psimiae_utrecht_RASTtk.CDS.3496, psimiae_utrecht_RASTtk.CDS.935, psimiae_utrecht_RASTtk.CDS.1280, psimiae_utrecht_RASTtk.CDS.3494, psimiae_utrecht_RASTtk.CDS.3519, psimiae_utrecht_RASTtk.CDS.3521, psimiae_utrecht_RASTtk.CDS.2169, psimiae_utrecht_RASTtk.CDS.2168, psimiae_utrecht_RASTtk.CDS.2167, psimiae_utrecht_RASTtk.CDS.5002, psimiae_utrecht_RASTtk.CDS.2370, psimiae_utrecht_RASTtk.CDS.5004, psimiae_utrecht_RASTtk.CDS.5003, psimiae_utrecht_RASTtk.CDS.3829, psimiae_utrecht_RASTtk.CDS.786, psimiae_utrecht_RASTtk.CDS.4561, psimiae_utrecht_RASTtk.CDS.4568, psimiae_utrecht_RASTtk.CDS.788, psimiae_utrecht_RASTtk.CDS.4428, psimiae_utrecht_RASTtk.CDS.4427, psimiae_utrecht_RASTtk.CDS.4569, psimiae_utrecht_RASTtk.CDS.71, psimiae_utrecht_RASTtk.CDS.72, psimiae_utrecht_RASTtk.CDS.211, psimiae_utrecht_RASTtk.CDS.198, psimiae_utrecht_RASTtk.CDS.213, psimiae_utrecht_RASTtk.CDS.212, psimiae_utrecht_RASTtk.CDS.73, psimiae_utrecht_RASTtk.CDS.2369, psimiae_utrecht_RASTtk.CDS.347, psimiae_utrecht_RASTtk.CDS.348, psimiae_utrecht_RASTtk.CDS.349, psimiae_utrecht_RASTtk.CDS.3188, psimiae_utrecht_RASTtk.CDS.5396, psimiae_utrecht_RASTtk.CDS.5399, psimiae_utrecht_RASTtk.CDS.3214, psimiae_utrecht_RASTtk.CDS.5397, psimiae_utrecht_RASTtk.CDS.2892, psimiae_utrecht_RASTtk.CDS.3855, psimiae_utrecht_RASTtk.CDS.2492, psimiae_utrecht_RASTtk.CDS.650, psimiae_utrecht_RASTtk.CDS.4232, psimiae_utrecht_RASTtk.CDS.2185, psimiae_utrecht_RASTtk.CDS.4231, psimiae_utrecht_RASTtk.CDS.2186, psimiae_utrecht_RASTtk.CDS.4230, psimiae_utrecht_RASTtk.CDS.2187, psimiae_utrecht_RASTtk.CDS.2935, psimiae_utrecht_RASTtk.CDS.1948, psimiae_utrecht_RASTtk.CDS.4239, psimiae_utrecht_RASTtk.CDS.346, psimiae_utrecht_RASTtk.CDS.3438, psimiae_utrecht_RASTtk.CDS.4009, psimiae_utrecht_RASTtk.CDS.3069, psimiae_utrecht_RASTtk.CDS.1857, psimiae_utrecht_RASTtk.CDS.1858, psimiae_utrecht_RASTtk.CDS.3070, psimiae_utrecht_RASTtk.CDS.667, psimiae_utrecht_RASTtk.CDS.2937, psimiae_utrecht_RASTtk.CDS.5583, psimiae_utrecht_RASTtk.CDS.2146, psimiae_utrecht_RASTtk.CDS.4917, psimiae_utrecht_RASTtk.CDS.1649, psimiae_utrecht_RASTtk.CDS.4571, psimiae_utrecht_RASTtk.CDS.95, psimiae_utrecht_RASTtk.CDS.3778, psimiae_utrecht_RASTtk.CDS.3775, psimiae_utrecht_RASTtk.CDS.3660, psimiae_utrecht_RASTtk.CDS.3658, psimiae_utrecht_RASTtk.CDS.3655, psimiae_utrecht_RASTtk.CDS.3659, psimiae_utrecht_RASTtk.CDS.194, psimiae_utrecht_RASTtk.CDS.4759, psimiae_utrecht_RASTtk.CDS.1319, psimiae_utrecht_RASTtk.CDS.1316, psimiae_utrecht_RASTtk.CDS.1318, psimiae_utrecht_RASTtk.CDS.1317, psimiae_utrecht_RASTtk.CDS.1320, psimiae_utrecht_RASTtk.CDS.4409, psimiae_utrecht_RASTtk.CDS.4693, psimiae_utrecht_RASTtk.CDS.4613, psimiae_utrecht_RASTtk.CDS.2912, psimiae_utrecht_RASTtk.CDS.2904, psimiae_utrecht_RASTtk.CDS.2080, psimiae_utrecht_RASTtk.CDS.2853, psimiae_utrecht_RASTtk.CDS.4387, psimiae_utrecht_RASTtk.CDS.802, psimiae_utrecht_RASTtk.CDS.805, psimiae_utrecht_RASTtk.CDS.803, psimiae_utrecht_RASTtk.CDS.2209, psimiae_utrecht_RASTtk.CDS.804, psimiae_utrecht_RASTtk.CDS.810, psimiae_utrecht_RASTtk.CDS.809, psimiae_utrecht_RASTtk.CDS.806, psimiae_utrecht_RASTtk.CDS.2206, psimiae_utrecht_RASTtk.CDS.808

Subsystem: Transport, Inner Membrane